Carbon fixation in photosynthetic organisms in [Firmicutes] bacterium CAG:321 (metagenomic species pangenome msp_0512)
Subsystem of Gut microbiome atlas model msp_0512, a genome-scale metabolic model of [Firmicutes] bacterium CAG:321 (metagenomic species pangenome msp_0512). It holds 3 reactions.
The model file names no subsystems; reactions are grouped by the subsystem or pathway that their identifiers have in BiGG, VMH, KEGG or MetaCyc, so a group may be only a fragment of its pathway.

1. D-Fructose-6-phosphate D-erythrose-4-phosphate-lyase, EC 4.1.2.9, 4.1.2.22
   Phosphate + H+ + D-fructose-6-phosphate → H2O + Acetylphosphate + D-Erythrose4-phosphate  (cytosol)

2. D-Fructose 6-phosphate:D-glyceraldehyde-3-phosphate glycolaldehyde, EC 2.2.1.1
   D-fructose-6-phosphate + Glyceraldehyde3-phosphate ⇌ D-Xylulose5-phosphate + D-Erythrose4-phosphate  (cytosol)

3. Sedoheptulose 1,7-bisphosphate D-glyceraldehyde-3-phosphate-lyase, EC 4.1.2.13
   Sedoheptulose 1,7-bisphosphate ⇌ Glycerone-phosphate + D-Erythrose4-phosphate  (cytosol)